output_orthofinder_from_IAI1 (PaulineGHG/aucomana): biotin biosynthesis from 8-amino-7-oxononanoate II
Organism: an organism or community that the file does not name
3 reactions and 2 genes.

1. dethiobiotin synthetase
   (7R,8S)-diaminononanoate + CO2 + ATP => dethiobiotin + phosphate + ADP + 3 H+  (cytosol)
   Genes: LF82_0236

2. biotin synthase
   S-adenosyl-L-methionine + a sulfurated + dethiobiotin + 2 a reduced [2Fe-2S] ferredoxin + H+ => an unsulfurated + 4,5-secobiotin + 5'-deoxyadenosine + L-methionine + 2 an oxidized [2Fe-2S] ferredoxin  (cytosol)
   Genes: LF82_0234

3. biotin synthase
   S-adenosyl-L-methionine + 4,5-secobiotin => biotin + 5'-deoxyadenosine + L-methionine + H+  (cytosol)
   Genes: LF82_0234